One subsystem of SRR9222458.asm1 (Gibbons-Lab/2021_microbiome_course_data), a genome-scale metabolic model of an organism or community that the file does not name: 35 reactions and 23 genes.
The model file names no subsystems; reactions are grouped by the subsystem or pathway that their identifiers have in BiGG, VMH, KEGG or MetaCyc, so a group may be only a fragment of its pathway.

1. 4-aminobutyrate transaminase, EC 2.6.1.19
   4-Aminobutanoate + 2-Oxoglutarate → L-Glutamate + Succinic semialdehyde  (cytosol)
   Genes: k141_133_115

2. N-acetylglutamate synthase, EC 2.3.1.1
   Acetyl-CoA + L-Glutamate → N-Acetyl-L-glutamate + CoA + H+  (cytosol)
   Genes: k141_133_116 or k141_133_117

3. Acetylglutamate kinase, EC 2.7.2.8
   N-Acetyl-L-glutamate + ATP → N-Acetyl-L-glutamyl 5-phosphate + ADP  (cytosol)
   Genes: k141_133_116

4. N-acetyl-g-glutamyl-phosphate reductase, EC 1.2.1.38
   N-Acetyl-L-glutamate 5-semialdehyde + NADP+ + Phosphate ⇌ N-Acetyl-L-glutamyl 5-phosphate + H+ + NADPH  (cytosol)
   Genes: k141_133_118

5. Acetylornithine transaminase, EC 2.6.1.11
   N2-Acetyl-L-ornithine + 2-Oxoglutarate ⇌ N-Acetyl-L-glutamate 5-semialdehyde + L-Glutamate  (cytosol)
   Genes: k141_133_115

6. Glutamate 5-kinase, EC 2.7.2.11
   ATP + L-Glutamate → ADP + L-Glutamate 5-phosphate  (cytosol)
   Genes: k141_163_146 or k141_163_147

7. Glutamate-5-semialdehyde dehydrogenase, EC 1.2.1.41
   L-Glutamate 5-phosphate + H+ + NADPH → L-Glutamate 5-semialdehyde + NADP+ + Phosphate  (cytosol)
   Genes: k141_163_146

8. L-glutamate 5-semialdehyde dehydratase (spontaneous)
   L-Glutamate 5-semialdehyde → 1-Pyrroline-5-carboxylate + H2O + H+  (cytosol)
   Genes: none (spontaneous)

9. Pyrroline-5-carboxylate reductase, EC 1.5.1.2
   1-Pyrroline-5-carboxylate + 2 H+ + NADPH → NADP+ + L-Proline  (cytosol)
   Genes: k141_163_148

10. PROR
   L-Proline ⇌ D-Proline + H+  (cytosol)

11. Pyrroline-5-carboxylate reductase(nadh), EC 1.5.1.2, 1.5.99.8
   1-Pyrroline-5-carboxylate + 2 H+ + NADH → NAD+ + L-Proline  (cytosol)
   Genes: k141_163_148

12. Ornithine transaminase, EC 2.6.1.13
   2-Oxoglutarate + Ornithine ⇌ L-Glutamate 5-semialdehyde + L-Glutamate  (cytosol)
   Genes: k141_133_115

13. Glutamate 5 semialdehyde dehydrogenase, EC 1.2.1.41
   L-Glutamate 5-phosphate + H+ + NADH → L-Glutamate 5-semialdehyde + NAD+ + Phosphate  (cytosol)
   Genes: k141_163_146

14. Acetylornithine deacetylase, EC 3.5.1.14, 3.5.1.16
   N2-Acetyl-L-ornithine + H2O → Acetate + Ornithine  (cytosol)
   Genes: k141_12_46 or k141_133_117

15. Ornithine carbamoyltransferase, EC 2.1.3.3
   Carbamoyl phosphate + Ornithine ⇌ L-Citrulline + H+ + Phosphate  (cytosol)
   Genes: k141_133_114 or k141_97_12 or (k141_133_114 and k141_97_12)

16. Argininosuccinate synthase, EC 6.3.4.5
   L-Aspartate + ATP + L-Citrulline → AMP + N(omega)-(L-Arginino)succinate + H+ + Diphosphate  (cytosol)
   Genes: k141_133_119 or k141_133_120

17. Argininosuccinate lyase, EC 4.3.2.1
   N(omega)-(L-Arginino)succinate ⇌ L-Arginine + Fumarate  (cytosol)
   Genes: k141_133_119

18. Arginine decarboxylase, EC 4.1.1.19
   L-Arginine + H+ → Agmatine + CO2  (cytosol)
   Genes: k141_113_17

19. Agmatinase, EC 3.5.3.11
   Agmatine + H2O → Putrescine + Urea  (cytosol)
   Genes: k141_113_19

20. Spermidine synthase, EC 2.5.1.16
   S-Adenosylmethioninamine + Putrescine → 5-Methylthioadenosine + H+ + Spermidine  (cytosol)
   Genes: k141_113_18

21. Methylthioadenosine nucleosidase, EC 3.2.2.16, 3.2.2.9
   5-Methylthioadenosine + H2O → 5-Methylthio-D-ribose + Adenine  (cytosol)
   Genes: k141_84_32

22. 5-methylthioribose kinase, EC 2.7.1.100
   5-Methylthio-D-ribose + ATP → 5-Methylthio-5-deoxy-D-ribose 1-phosphate + ADP + H+  (cytosol)

23. 5-methylthioribose-1-phosphate isomerase, EC 5.3.1.23
   5-Methylthio-5-deoxy-D-ribose 1-phosphate ⇌ 5-Methylthio-5-deoxy-D-ribulose 1-phosphate  (cytosol)

24. 5-Methylthio-5-deoxy-D-ribulose 1-phosphate dehydratase, EC 4.2.1.109
   5-Methylthio-5-deoxy-D-ribulose 1-phosphate → 2,3-diketo-5-methylthio-1-phosphopentane + H2O  (cytosol)

25. Arginine racemase
   L-Arginine ⇌ D-Arginine  (cytosol)
   Genes: k141_99_85

26. L Arginine pyruvate transaminase, EC 2.6.1.84
   L-Arginine + Pyruvate ⇌ 2-Oxoarginine + L-Alanine  (cytosol)

27. Ornithine carbamoyltransferase  catabolic
   L-Citrulline + H+ + Phosphate → Carbamoyl phosphate + Ornithine  (cytosol)
   Genes: k141_97_12

28. Ornithine Decarboxylase, EC 4.1.1.17
   H+ + Ornithine → CO2 + Putrescine  (cytosol)
   Genes: k141_113_17

29. Adenosylmethionine decarboxylase, EC 4.1.1.50
   S-Adenosyl-L-methionine + H+ → S-Adenosylmethioninamine + CO2  (cytosol)

30. Carbamoyl-phosphate synthase (glutamine-hydrolysing), EC 6.3.5.5
   2 ATP + L-Glutamine + H2O + Bicarbonate → 2 ADP + Carbamoyl phosphate + L-Glutamate + 2 H+ + Phosphate  (cytosol)
   Genes: k141_125_6 or k141_125_7 or k141_163_190 or (k141_125_6 and k141_125_7)

31. L erythro 4 Hydroxyglutamate2 oxoglutarate aminotransferase, EC 2.6.1.23
   2-Oxoglutarate + L erythro 4 Hydroxyglutamate → 4 Hydroxy 2 oxoglutarate + L-Glutamate  (cytosol)
   Genes: k141_146_34 or k141_17_4 or k141_25_44

32. L hydroxyproline reductase  NAD, EC 1.5.1.12, 1.5.1.2
   L 1 Pyrroline 3 hydroxy 5 carboxylate + 2 H+ + NADH → Trans 4 Hydroxy L proline + NAD+  (cytosol)
   Genes: k141_163_148

33. L hydroxyproline reductase  NADP, EC 1.5.1.12, 1.5.1.2
   L 1 Pyrroline 3 hydroxy 5 carboxylate + 2 H+ + NADPH ⇌ Trans 4 Hydroxy L proline + NADP+  (cytosol)
   Genes: k141_163_148

34. Trans-4-Hydroxy-L-proline:NAD+ 5-oxidoreductase Arginine and proline metabolism EC:1.5.1.2, EC 1.5.1.12
   Trans 4 Hydroxy L proline + NAD+ ⇌ L 1 Pyrroline 3 hydroxy 5 carboxylate + 2 H+ + NADH  (cytosol)
   Genes: k141_163_148

35. PY5CDHE
   L 1 Pyrroline 3 hydroxy 5 carboxylate + 2 H2O + NADP+ → L erythro 4 Hydroxyglutamate + H+ + NADPH  (cytosol)

Genes: k141_133_115, k141_133_116, k141_133_117, k141_12_46, k141_113_19, k141_133_118, k141_113_17, k141_99_85, k141_133_119, k141_133_120, k141_125_6, k141_125_7, k141_163_190, k141_146_34, k141_17_4, k141_25_44, k141_163_146, k141_163_147, k141_163_148, k141_84_32, k141_133_114, k141_97_12, k141_113_18

Subsystem: Arginine and proline metabolism